sulfide oxidation III (to sulfite) in Stanieria cyanosphaera
Subsystem of Stanieria-Cyanosphaera (paromita98/RECONSTRUCTION-OF-GENOME-SCALE-METABOLIC-MODEL), a genome-scale metabolic model of Stanieria cyanosphaera. It holds 3 reactions.

1. Sulfur:oxygen oxidoreductase, EC 1.13.11.18
   H2O + O2 + S -> H+ + Sulfite  (cytosol)

2. S-sulfanylglutathione:oxygen oxidoreductase, EC 1.13.11.18
   H2O + O2 + S-Sulfanylglutathione -> 2 H+ + GSH + Sulfite  (cytosol)

3. R08677, EC 1.13.11.18
   H+ + GSH + S <-> S-Sulfanylglutathione  (cytosol)